Membrane Lipid Metabolism in an organism or community that the file does not name
Subsystem of ST32124_grampos_2022gapclosed (jeremymchacon/comets_protocols), a genome-scale metabolic model of an organism or community that the file does not name. It holds 57 reactions and 45 genes.
The model file names no subsystems; reactions are grouped by the subsystem or pathway that their identifiers have in BiGG, VMH, KEGG or MetaCyc, so a group may be only a fragment of its pathway.

1. Acyl-CoA dehydrogenase (butanoyl-CoA), EC 1.3.99.3
   Butanoyl-CoA + FAD <-> Crotonoyl-CoA + FADH2  (cytosol)
   Genes: G_ST2760736294 or ST2760736769 or ST2760738852 or ST2760738892 or ST2760739066 or ST2760739755 or ST2760741323 or ST2760742522

2. 3-hydroxyacyl-CoA dehydratase (3-hydroxybutanoyl-CoA), EC 4.2.1.55
   (S)-3-Hydroxybutanoyl-CoA <-> Crotonoyl-CoA + H2O  (cytosol)
   Genes: G_ST2760736143 or ST2760736685 or ST2760737331 or ST2760737716 or ST2760737959 or ST2760741160 or ST2760742566

3. Acyl-CoA dehydrogenase (hexanoyl-CoA), EC 1.3.99.3
   FAD + Hexanoyl-CoA (n-C6:0CoA) <-> FADH2 + Trans-Hex-2-enoyl-CoA  (cytosol)
   Genes: G_ST2760736294 or ST2760736769 or ST2760738852 or ST2760738892 or ST2760739066 or ST2760739755 or ST2760741323 or ST2760742522

4. 3-hydroxyacyl-CoA dehydratase (3-hydroxyhexanoyl-CoA), EC 4.2.1.74
   (S)-3-Hydroxyhexanoyl-CoA <-> H2O + Trans-Hex-2-enoyl-CoA  (cytosol)
   Genes: G_ST2760736143 or ST2760736685 or ST2760737331 or ST2760737716 or ST2760741160 or ST2760742566

5. Acyl-CoA dehydrogenase (octanoyl-CoA), EC 1.3.99.3
   FAD + Octanoyl-CoA (n-C8:0CoA) <-> FADH2 + Trans-Oct-2-enoyl-CoA  (cytosol)
   Genes: G_ST2760736769 or ST2760738852 or ST2760738892 or ST2760739066 or ST2760739755 or ST2760741323 or ST2760742522

6. 3-hydroxyacyl-CoA dehydratase (3-hydroxyoctanoyl-CoA), EC 4.2.1.74
   (S)-3-Hydroxyoctanoyl-CoA <-> H2O + Trans-Oct-2-enoyl-CoA  (cytosol)
   Genes: G_ST2760736143 or ST2760736685 or ST2760737331 or ST2760737716 or ST2760741160 or ST2760742566

7. Acyl-CoA dehydrogenase (dodecanoyl-CoA), EC 1.3.99.3
   Dodecanoyl-CoA (n-C12:0CoA) + FAD -> Trans-Dodec-2-enoyl-CoA + FADH2  (cytosol)
   Genes: G_ST2760736769 or ST2760738852 or ST2760738892 or ST2760739066 or ST2760739755 or ST2760741323 or ST2760742522

8. 3-hydroxyacyl-CoA dehydratase (3-hydroxydodecanoyl-CoA), EC 4.2.1.74
   (S)-3-Hydroxydodecanoyl-CoA <-> Trans-Dodec-2-enoyl-CoA + H2O  (cytosol)
   Genes: G_ST2760736143 or ST2760736685 or ST2760737331 or ST2760737716 or ST2760741160 or ST2760742566

9. Acyl-CoA dehydrogenase (tetradecanoyl-CoA), EC 1.3.99.3
   FAD + Tetradecanoyl-CoA (n-C14:0CoA) <-> FADH2 + Trans-Tetradec-2-enoyl-CoA  (cytosol)
   Genes: G_ST2760736769 or ST2760738852 or ST2760738892 or ST2760739066 or ST2760739755 or ST2760741323 or ST2760742522

10. 3-cis-2-trans-enoyl-CoA isomerase, EC 5.3.3.8
   Tetradecenoyl-CoA (n-C14:1CoA) <-> Trans-Tetradec-2-enoyl-CoA  (cytosol)
   Genes: G_ST2760736143 or ST2760737331 or ST2760737716 or ST2760741160 or ST2760742566

11. 3-hydroxyacyl-CoA dehydratase (3-hydroxytetradecanoyl-CoA), EC 4.2.1.74
   (S)-3-Hydroxytetradecanoyl-CoA <-> H2O + Trans-Tetradec-2-enoyl-CoA  (cytosol)
   Genes: G_ST2760736143 or ST2760736685 or ST2760737331 or ST2760737716 or ST2760741160 or ST2760742566

12. Acyl-CoA dehydrogenase (octadecanoyl-CoA)
   FAD + Stearoyl-CoA (n-C18:0CoA) <-> FADH2 + Trans-Octadec-2-enoyl-CoA  (cytosol)
   Genes: G_ST2760736769 or ST2760738852 or ST2760738892 or ST2760739066 or ST2760739755 or ST2760741323 or ST2760742522

13. 3-cis-2-trans-enoyl-CoA isomerase, EC 5.3.3.8
   Octadecenoyl-CoA (n-C18:1CoA) <-> Trans-Octadec-2-enoyl-CoA  (cytosol)
   Genes: G_ST2760736143 or ST2760737331 or ST2760737716 or ST2760741160 or ST2760742566

14. 3-hydroxyacyl-CoA dehydratase (3-hydroxyoctadecanoyl-CoA), EC 4.2.1.134
   (S)-3-Hydroxyoctadecanoyl-CoA <-> H2O + Trans-Octadec-2-enoyl-CoA  (cytosol)
   Genes: G_ST2760736143 or ST2760736685 or ST2760737331 or ST2760737716 or ST2760741160 or ST2760742566

15. 3-cis-2-trans-enoyl-CoA isomerase, EC 5.3.3.8
   Hexadecenoyl-CoA (n-C16:1CoA) <-> Trans-Hexadec-2-enoyl-CoA  (cytosol)
   Genes: G_ST2760736143 or ST2760737331 or ST2760737716 or ST2760741160 or ST2760742566

16. Acyl-CoA dehydrogenase (hexadecanoyl-CoA), EC 1.3.99.3
   FAD + Palmitoyl-CoA (n-C16:0CoA) <-> FADH2 + Trans-Hexadec-2-enoyl-CoA  (cytosol)
   Genes: G_ST2760736769 or ST2760738852 or ST2760738892 or ST2760739066 or ST2760739755 or ST2760741323 or ST2760742522

17. 3-hydroxyacyl-CoA dehydratase (3-hydroxyhexadecanoyl-CoA), EC 4.2.1.74
   (S)-3-Hydroxyhexadecanoyl-CoA <-> H2O + Trans-Hexadec-2-enoyl-CoA  (cytosol)
   Genes: G_ST2760736143 or ST2760736685 or ST2760737331 or ST2760737716 or ST2760741160 or ST2760742566

18. Acetyl-CoA C-acetyltransferase, EC 2.3.1.9
   2 Acetyl-CoA <-> Acetoacetyl-CoA + CoA  (cytosol)
   Genes: G_ST2760735915 or ST2760737398 or ST2760740597 or ST2760740941 or ST2760741682 or ST2760741762 or ST2760742267

19. 3-hydroxyacyl-CoA dehydrogenase (acetoacetyl-CoA), EC 1.1.1.35
   Acetoacetyl-CoA + H+ + NADH <-> (S)-3-Hydroxybutanoyl-CoA + NAD+  (cytosol)
   Genes: G_ST2760736143 or ST2760736368 or ST2760736685 or ST2760737413

20. 3-hydroxyacyl-CoA dehydrogenase (acetoacetyl-CoA), EC 1.1.1.35
   (S)-3-Hydroxybutanoyl-CoA + NAD+ -> Acetoacetyl-CoA + H+ + NADH  (cytosol)
   Genes: G_ST2760736143 or ST2760736685 or ST2760743237

21. 3-ketoacyl-CoA thiolase, EC 2.3.1.9
   Acetoacetyl-CoA + CoA -> 2 Acetyl-CoA  (cytosol)
   Genes: ST2760740941

22. Acetyl-CoA C-acyltransferase (butanoyl-CoA) (r), EC 2.3.1.9
   Acetyl-CoA + Butanoyl-CoA <-> 3-Oxohexanoyl-CoA + CoA  (cytosol)
   Genes: G_ST2760739715 or ST2760740941 or ST2760741762

23. 3-hydroxyacyl-CoA dehydrogenase (3-oxohexanoyl-CoA), EC 1.1.1.35
   3-Oxohexanoyl-CoA + H+ + NADH <-> (S)-3-Hydroxyhexanoyl-CoA + NAD+  (cytosol)
   Genes: G_ST2760736143 or ST2760736368 or ST2760736685 or ST2760737413

24. 3-hydroxyacyl-CoA dehydrogenase (3-oxohexanoyl-CoA), EC 1.1.1.35
   (S)-3-Hydroxyhexanoyl-CoA + NAD+ -> 3-Oxohexanoyl-CoA + H+ + NADH  (cytosol)
   Genes: G_ST2760736143 or ST2760736685 or ST2760743237

25. Acetyl-CoA C-acyltransferase (hexanoyl-CoA) (r), EC 2.3.1.9
   Acetyl-CoA + Hexanoyl-CoA (n-C6:0CoA) <-> 3-Oxooctanoyl-CoA + CoA  (cytosol)
   Genes: G_ST2760739715 or ST2760740941 or ST2760741762

26. 3-hydroxyacyl-CoA dehydrogenase (3-oxooctanoyl-CoA), EC 1.1.1.35
   3-Oxooctanoyl-CoA + H+ + NADH <-> (S)-3-Hydroxyoctanoyl-CoA + NAD+  (cytosol)
   Genes: G_ST2760736143 or ST2760736368 or ST2760736685 or ST2760737413

27. 3-hydroxyacyl-CoA dehydrogenase (3-oxooctanoyl-CoA), EC 1.1.1.35
   (S)-3-Hydroxyoctanoyl-CoA + NAD+ -> 3-Oxooctanoyl-CoA + H+ + NADH  (cytosol)
   Genes: G_ST2760736143 or ST2760736685 or ST2760743237

28. Acetyl-CoA C-acyltransferase (octanoyl-CoA) (r), EC 2.3.1.9
   Acetyl-CoA + Octanoyl-CoA (n-C8:0CoA) <-> 3-Oxodecanoyl-CoA + CoA  (cytosol)
   Genes: G_ST2760739715 or ST2760740941 or ST2760741762

29. 3-hydroxyacyl-CoA dehydrogenase (3-oxodecanoyl-CoA), EC 1.1.1.35
   3-Oxodecanoyl-CoA + H+ + NADH <-> (S)-3-Hydroxydecanoyl-CoA + NAD+  (cytosol)
   Genes: G_ST2760736143 or ST2760736368 or ST2760736685 or ST2760737413

30. 3-hydroxyacyl-CoA dehydratase (3-hydroxydecanoyl-CoA), EC 4.2.1.74
   (S)-3-Hydroxydecanoyl-CoA <-> Trans-Dec-2-enoyl-CoA + H2O  (cytosol)
   Genes: G_ST2760736143 or ST2760736685 or ST2760737331 or ST2760737716 or ST2760741160 or ST2760742566

31. Acyl-CoA dehydrogenase (decanoyl-CoA), EC 1.3.99.3
   Decanoyl-CoA (n-C10:0CoA) + FAD <-> Trans-Dec-2-enoyl-CoA + FADH2  (cytosol)
   Genes: G_ST2760736769 or ST2760738852 or ST2760738892 or ST2760739066 or ST2760739755 or ST2760741323 or ST2760742522

32. 3-hydroxyacyl-CoA dehydrogenase (3-oxodecanoyl-CoA), EC 1.1.1.35
   (S)-3-Hydroxydecanoyl-CoA + NAD+ -> 3-Oxodecanoyl-CoA + H+ + NADH  (cytosol)
   Genes: G_ST2760736143 or ST2760736685 or ST2760743237

33. Acetyl-CoA C-acyltransferase (dodecanoyl-CoA) (r), EC 2.3.1.9
   Acetyl-CoA + Dodecanoyl-CoA (n-C12:0CoA) <-> 3-Oxotetradecanoyl-CoA + CoA  (cytosol)
   Genes: G_ST2760740941 or ST2760741762

34. 3-hydroxyacyl-CoA dehydrogenase (3-oxotetradecanoyl-CoA), EC 1.1.1.35
   3-Oxotetradecanoyl-CoA + H+ + NADH <-> (S)-3-Hydroxytetradecanoyl-CoA + NAD+  (cytosol)
   Genes: G_ST2760736143 or ST2760736368 or ST2760736685 or ST2760737413

35. 3-hydroxyacyl-CoA dehydrogenase (3-oxotetradecanoyl-CoA), EC 1.1.1.35
   (S)-3-Hydroxytetradecanoyl-CoA + NAD+ -> 3-Oxotetradecanoyl-CoA + H+ + NADH  (cytosol)
   Genes: G_ST2760736143 or ST2760736685 or ST2760743237

36. Acetyl-CoA C-acyltransferase (tetradecanoyl-CoA) (r), EC 2.3.1.9
   Acetyl-CoA + Tetradecanoyl-CoA (n-C14:0CoA) <-> 3-Oxohexadecanoyl-CoA + CoA  (cytosol)
   Genes: G_ST2760739715 or ST2760740941 or ST2760741762

37. 3-hydroxyacyl-CoA dehydrogenase (3-oxohexadecanoyl-CoA), EC 1.1.1.35
   3-Oxohexadecanoyl-CoA + H+ + NADH <-> (S)-3-Hydroxyhexadecanoyl-CoA + NAD+  (cytosol)
   Genes: G_ST2760736143 or ST2760736368 or ST2760736685 or ST2760737413

38. 3-hydroxyacyl-CoA dehydrogenase (3-oxohexadecanoyl-CoA), EC 1.1.1.35
   (S)-3-Hydroxyhexadecanoyl-CoA + NAD+ -> 3-Oxohexadecanoyl-CoA + H+ + NADH  (cytosol)
   Genes: G_ST2760736143 or ST2760736685 or ST2760743237

39. Acetyl-CoA acyltransferase (hexadecanoyl-CoA), (r)
   3-Oxooctadecanoyl-CoA + CoA <-> Acetyl-CoA + Palmitoyl-CoA (n-C16:0CoA)  (cytosol)
   Genes: G_ST2760740941 or ST2760741762

40. Acetyl-CoA carboxylase, EC 6.4.1.2
   Acetyl-CoA + ATP + Bicarbonate -> ADP + H+ + Malonyl-CoA + Phosphate  (cytosol)
   Genes: G_ST2760737239 or ST2760737963 or (G_ST2760737963 and ST2760740500)

41. Malonyl-CoA-ACP transacylase, EC 2.3.1.86
   Acyl carrier protein + Malonyl-CoA <-> CoA + Malonyl-[acyl-carrier protein]  (cytosol)
   Genes: G_ST2760737109 or ST2760738260 or ST2760740539 or ST2760740541

42. Fatty acid biosynthesis (n-C12:0)
   Acetoacetyl-ACP + 14 H+ + 4 Malonyl-[acyl-carrier protein] + 10 NADPH -> 4 Acyl carrier protein + 4 CO2 + Dodecanoyl-ACP (n-C12:0ACP) + 5 H2O + 10 NADP+  (cytosol)
   Genes: G_ST2760735222 or (G_ST2760735222 and ST2760740538)

43. Acetyl-CoA ACP transacylase, EC 2.3.1.86
   Acyl carrier protein + Acetyl-CoA <-> Acetyl-ACP + CoA  (cytosol)
   Genes: G_ST2760735299 or ST2760736751 or ST2760738260 or ST2760740538 or ST2760740539 or ST2760743213

44. Beta-ketoacyl-ACP synthase, EC 2.3.1.86
   Acetyl-ACP + H+ + Malonyl-[acyl-carrier protein] -> Acyl carrier protein + Acetoacetyl-ACP + CO2  (cytosol)
   Genes: G_ST2760735299 or ST2760736751 or ST2760740538 or ST2760742381 or (G_ST2760736751 and ST2760740538)

45. Fatty acid biosynthesis (n-C14:0)
   Acetoacetyl-ACP + 17 H+ + 5 Malonyl-[acyl-carrier protein] + 12 NADPH -> 5 Acyl carrier protein + 5 CO2 + 6 H2O + Myristoyl-ACP (n-C14:0ACP) + 12 NADP+  (cytosol)
   Genes: G_ST2760735222 or (G_ST2760735222 and ST2760740538)

46. Fatty acid biosynthesis (n-C14:1)
   Acetoacetyl-ACP + 16 H+ + 5 Malonyl-[acyl-carrier protein] + 11 NADPH -> 5 Acyl carrier protein + 5 CO2 + 6 H2O + 11 NADP+ + Cis-tetradec-7-enoyl-[acyl-carrier protein] (n-C14:1)  (cytosol)
   Genes: ST2760735222

47. Fatty acid biosynthesis (n-C16:0)
   Acetoacetyl-ACP + 20 H+ + 6 Malonyl-[acyl-carrier protein] + 14 NADPH -> 6 Acyl carrier protein + 6 CO2 + 7 H2O + 14 NADP+ + Palmitoyl-ACP (n-C16:0ACP)  (cytosol)
   Genes: G_ST2760735222 or (G_ST2760735222 and ST2760740538)

48. Fatty acid biosynthesis (n-C16:1)
   Acetoacetyl-ACP + 19 H+ + 6 Malonyl-[acyl-carrier protein] + 13 NADPH -> 6 Acyl carrier protein + 6 CO2 + 7 H2O + Cis-hexadec-9-enoyl-[acyl-carrier protein] (n-C16:1) + 13 NADP+  (cytosol)
   Genes: ST2760735222

49. Fatty acid biosynthesis (n-C18:1)
   Acetoacetyl-ACP + 22 H+ + 7 Malonyl-[acyl-carrier protein] + 15 NADPH -> 7 Acyl carrier protein + 7 CO2 + 8 H2O + 15 NADP+ + Cis-octadec-11-enoyl-[acyl-carrier protein] (n-C18:1)  (cytosol)
   Genes: G_ST2760735222 and ST2760740538

50. 3-hydroxy-myristoyl-ACP synthesis
   Dodecanoyl-ACP (n-C12:0ACP) + 2 H+ + Malonyl-[acyl-carrier protein] + NADPH -> (R)-3-Hydroxytetradecanoyl-[acyl-carrier protein] + Acyl carrier protein + CO2 + NADP+  (cytosol)
   Genes: G_ST2760735222 or (G_ST2760735222 and ST2760740538) or (G_ST2760736751 and ST2760740538) or (G_ST2760735222 and ST2760736751 and ST2760740538) or (G_ST2760736751 and ST2760740538 and ST2760741439)

51. Beta-ketoacyl-ACP synthase (2), EC 2.3.1.180
   Acetyl-CoA + H+ + Malonyl-[acyl-carrier protein] -> Acetoacetyl-ACP + CO2 + CoA  (cytosol)
   Genes: G_ST2760736751 or ST2760740538 or ST2760743213 or (G_ST2760736751 and ST2760740538)

52. Malonyl-ACP decarboxylase, EC 4.1.1.87
   H+ + Malonyl-[acyl-carrier protein] -> Acetyl-ACP + CO2  (cytosol)
   Genes: G_ST2760736751 or ST2760740538

53. Acetyl-CoA C-acyltransferase (decanoyl-CoA) (r), EC 2.3.1.9
   3-Oxododecanoyl-CoA + CoA -> Acetyl-CoA + Decanoyl-CoA (n-C10:0CoA)  (cytosol)
   Genes: G_ST2760740941 or ST2760741762

54. 3-hydroxyacyl-CoA dehydrogenase (3-oxododecanoyl-CoA), EC 1.1.1.35
   3-Oxododecanoyl-CoA + H+ + NADH <-> (S)-3-Hydroxydodecanoyl-CoA + NAD+  (cytosol)
   Genes: G_ST2760736143 or ST2760736368 or ST2760736685 or ST2760737413

55. 3-hydroxyacyl-CoA dehydrogenase (3-oxododecanoyl-CoA), EC 1.1.1.35
   (S)-3-Hydroxydodecanoyl-CoA + NAD+ -> 3-Oxododecanoyl-CoA + H+ + NADH  (cytosol)
   Genes: G_ST2760736143 or ST2760736685 or ST2760743237

56. 3-hydroxyacyl-CoA dehydrogenase (3-oxooctadecanoyl-CoA), peroxisomal, EC 1.1.1.35
   3-Oxooctadecanoyl-CoA + H+ + NADH <-> (S)-3-Hydroxyoctadecanoyl-CoA + NAD+  (cytosol)
   Genes: G_ST2760736143 or ST2760736368 or ST2760736685 or ST2760737413

57. 3-hydroxyacyl-CoA dehydrogenase (3-oxooctadecanoyl-CoA), EC 1.1.1.35
   (S)-3-Hydroxyoctadecanoyl-CoA + NAD+ -> 3-Oxooctadecanoyl-CoA + H+ + NADH  (cytosol)
   Genes: G_ST2760736143 or ST2760736685